Alanine, aspartate and glutamate metabolism in Neisseria weaveri
Subsystem of 28091.9 (emmamglass/Bacterial_Pathogens_GENRE_Database), a genome-scale metabolic model of Neisseria weaveri. It holds 18 reactions and 21 genes.
The model file names no subsystems; reactions are grouped by the subsystem or pathway that their identifiers have in BiGG, VMH, KEGG or MetaCyc, so a group may be only a fragment of its pathway.
Identifiers like hgn:E6W36_08880 are KEGG genes, often of other species, which seem to stand in for this genome's matching genes.

reaction | equation | compartment | EC | gene rule | PMID
rxn24177_c: 2-Oxosuccinamate amidohydrolase | 2-Oxosuccinamate + H2O ⇌ NH3 + Oxaloacetate | cytosol | 3.5.1.-, 3.5.1.3 | hgn:E6W36_08880 | -
rxn30355_c: 2-oxoglutarate-glutamate aminotransferase | 2-Oxoglutarate + L-Aspartate ⇌ L-Glutamate + Oxaloacetate | cytosol | 2.6.1.1 | nwe:SAMEA3174300_0437 or pmut:DPM13_18890 | -
rxn32371_c: Glucosamine--Fructose-6-Phosphate Aminotransferase (Isomerizing) | L-Glutamine + D-fructose-6-phosphate ⇌ D-Glucosamine phosphate + L-Glutamate | cytosol | 2.6.1.16 | red:roselon_00100 or nwe:SAMEA3174300_1774 | -
rxn33563_c: (S)-1-Pyrroline-5-Carboxylate:Nadp+ Oxidoreductase | 1-Pyrroline-5-carboxylate + 2 H2O + NADP ⇌ NADPH + L-Glutamate + H+ | cytosol | 1.5.1.12 | nwe:SAMEA3174300_0631 | -
rxn32901_c: 1-Pyrroline-5-Carboxylate Dehydrogenase | 2 H2O + NAD + 1-Pyrroline-5-carboxylate ⇌ NADH + L-Glutamate + H+ | cytosol | 1.5.1.12 | nwe:SAMEA3174300_0631 | -
rxn38029_c: ALT | 2-Oxoglutarate + L-Alanine ⇌ Pyruvate + L-Glutamate | cytosol | 2.6.1.2 | lhk:LHK_02491 | -
rxn32557_c: Alanine--Glyoxylate Aminotransferase | L-Alanine + Glyoxalate ⇌ Pyruvate + Glycine | cytosol | 2.6.1.44 | ajs:Ajs_0422 | -
rxn19836_c: Glutamate-Ammonia Ligase | ATP + NH3 + L-Glutamate → ADP + Phosphate + L-Glutamine + H+ | cytosol | 6.3.1.2 | nwe:SAMEA3174300_2001 | -
rxn30680_c: GLUN | H2O + L-Glutamine → NH3 + L-Glutamate | cytosol | 3.5.1.2, 3.5.1.38, 6.3.5.4 | haxi:HAALTHF_04080n or nwe:SAMEA3174300_1991 or nwe:SAMEA3174300_0085 or nwe:SAMEA3174300_1975 | -
rxn27887_c: Glutamate Dehydrogenase 2 | H2O + NADP + L-Glutamate ⇌ NADPH + NH3 + 2-Oxoglutarate + H+ | cytosol | 1.4.1.3, 1.4.1.4 | nwe:SAMEA3174300_0379 | -
rxn31885_c: 2-Oxoglutaramate amidohydrolase | 2-Oxoglutaramate + H2O ⇌ NH3 + 2-Oxoglutarate | cytosol | 3.5.1.-, 3.5.1.111, 3.5.1.3 | hgn:E6W36_08880 | -
rxn30618_c: ASNN | L-Asparagine + H2O → NH3 + L-Aspartate | cytosol | 3.5.1.1, 3.5.1.38 | nwe:SAMEA3174300_0753 | -
rxn32053_c: L-ASPARTATE-OXIDASE-RXN | H2O + O2 + L-Aspartate → Oxaloacetate + NH3 + H2O2 | cytosol | 1.4.3.16, 1.4.3.2 | nwe:SAMEA3174300_1141 | -
rxn00347_c: L-Aspartate ammonia-lyase | L-Aspartate ⇌ NH3 + Fumarate | cytosol | 3.5.1.38, 4.3.1.1 | nwe:SAMEA3174300_0271 | -
rxn27716_c: 2-(Nomega-L-arginino)succinate arginine-lyase (fumarate-forming) | L-Argininosuccinate ⇌ L-Arginine + Fumarate | cytosol | 4.3.2.1 | nwe:SAMEA3174300_0377 | -
rxn27717_c: ARGSS | ATP + L-Aspartate + Citrulline → PPi + AMP + 2 H+ + L-Argininosuccinate | cytosol | 6.3.4.5 | nwe:SAMEA3174300_0180 | -
rxn32195_c: Succinate-Semialdehyde Dehydrogenase (Nad(P)+) | 4-Oxobutanoate + H2O + NADP ⇌ NADPH + Succinate + 2 H+ | cytosol | 1.2.1.16, 1.2.1.79 | nwe:SAMEA3174300_1400 or nwe:SAMEA3174300_0872 | -
rxn31894_c: Succinate-semialdehyde dehydrogenase | H2O + NAD + 4-Oxobutanoate ⇌ NADH + Succinate + 2 H+ | cytosol | 1.2.1.16, 1.2.1.24 | nwe:SAMEA3174300_1400 or nwe:SAMEA3174300_0872 | -